KBase model GCF_000016645.1: Ubiquinone and other terpenoid-quinone biosynthesis
Organism: Flavobacterium johnsoniae UW101
15 reactions and 12 genes.
The model file names no subsystems; reactions are grouped by the subsystem or pathway that their identifiers have in BiGG, VMH, KEGG or MetaCyc, so a group may be only a fragment of its pathway.

1. L-Tyrosine:2-oxoglutarate aminotransferase, EC 2.6.1.1, 2.6.1.5, 2.6.1.57
   2-Oxoglutarate + L-Tyrosine <-> L-Glutamate + p-hydroxyphenylpyruvate  (cytosol)
   Genes: (pdxR [FJOH_RS21390] and FJOH_RS11825 and FJOH_RS00055 and FJOH_RS02730 and FJOH_RS09055) or FJOH_RS02730 or hisC [FJOH_RS14925]
   KEGG R00734

2. 4-Hydroxyphenylpyruvate:oxygen oxidoreductase (hydroxylating,decarboxylating), EC 1.13.11.27
   O2 + p-hydroxyphenylpyruvate <-> CO2 + Homogentisate  (cytosol)
   Genes: hppD [FJOH_RS03820]
   KEGG R02521

3. Chorismate hydroxymutase, EC 5.4.4.2, 5.4.99.6
   Chorismate <-> Isochorismate  (cytosol)
   Genes: FJOH_RS24365
   KEGG R01717

4. 2-succinyl-5-enolpyruvyl-6-hydroxy-3-cyclohexene-1-carboxylate synthase, EC 2.2.1.9
   2-Oxoglutarate + H+ + Isochorismate -> CO2 + 2-Succinyl-5-enolpyruvyl-6-hydroxy-3-cyclohexene-1-carboxylate  (cytosol)
   Genes: menD [FJOH_RS14435]
   KEGG R08165

5. 2-succinyl-6-hydroxy-2,4-cyclohexadiene-1-carboxylate synthase, EC 4.2.99.20
   2-Succinyl-5-enolpyruvyl-6-hydroxy-3-cyclohexene-1-carboxylate -> Pyruvate + SHCHC  (cytosol)
   KEGG R08166

6. (1R,6R)-6-hydroxy-2-succinylcyclohexa-2,4-diene-1-carboxylate hydrolyase (2-succinylbenzoate-forming), EC 4.2.1.113
   SHCHC -> H2O + Succinylbenzoate  (cytosol)
   Genes: FJOH_RS14470
   KEGG R04031

7. O-Succinylbenzoate:CoA ligase (AMP-forming), EC 6.2.1.26
   ATP + CoA + Succinylbenzoate -> PPi + AMP + H+ + Succinylbenzoyl-CoA  (cytosol)
   Genes: FJOH_RS24695
   KEGG R04030

8. O-Succinylbenzoyl-CoA 1,4-dihydroxy-2-naphthoate-lyase, EC 4.1.3.36
   Succinylbenzoyl-CoA -> CoA + 1-4-Dihydroxy-2-naphthoate  (cytosol)
   Genes: FJOH_RS14450
   KEGG R04150

9. 4-(2-carboxyphenyl)-4-oxobutanoyl-CoA dehydratase (cyclizing), EC 4.1.3.36
   H+ + Succinylbenzoyl-CoA -> H2O + 1,4-Dihydroxy-2-naphthoyl-CoA  (cytosol)
   Genes: FJOH_RS14450
   KEGG R07263

10. rxn03397_c0, EC 2.1.1.201
   S-Adenosyl-L-methionine + 2-Octaprenyl-6-methoxy-1,4-benzoquinone -> S-Adenosyl-homocysteine + H+ + 2-Octaprenyl-3-methyl-6-methoxy-1,4-benzoquinone  (cytosol)
   KEGG R04990

11. 2-Octaprenyl-3-methyl-6-methoxy-1,4-benzoquinone ,NADPH2:oxygen oxidoreductase, EC 1.14.13.-
   NADPH + O2 + H+ + 2-Octaprenyl-3-methyl-6-methoxy-1,4-benzoquinone -> H2O + NADP + 2-Octaprenyl-3-methyl-5-hydroxy-6-methoxy-1,4-benzoquinone  (cytosol)
   KEGG R06146

12. 3-demethylubiquinone-9 3-o-methyltransferase, EC 2.1.1.64
   S-Adenosyl-L-methionine + 2-Octaprenyl-3-methyl-5-hydroxy-6-methoxy-1,4-benzoquinone -> S-Adenosyl-homocysteine + H+ + Ubiquinone-8  (cytosol)
   KEGG R05614

13. S-adenosyl-L-methionine:3-(all-trans-octaprenyl)benzene-1,2-diol 2-O-methyltransferase, EC 2.1.1.222
   S-Adenosyl-L-methionine + 2-Octaprenyl-6-hydroxyphenol -> S-Adenosyl-homocysteine + H+ + 2-Octaprenyl-6-methoxyphenol  (cytosol)
   KEGG R04988

14. all-trans-octaprenyl-diphosphate:4-hydroxybenzoate 3-octaprenyltransferase, EC 2.5.1.-, 2.5.1.39
   4-Hydroxybenzoate + Farnesylfarnesylgeraniol -> PPi + H+ + 3-Octaprenyl-4-hydroxybenzoate  (cytosol)
   KEGG R05615

15. 3-octaprenyl-4-hydroxybenzoate carboxy-lyase, EC 4.1.1.-
   H+ + 3-Octaprenyl-4-hydroxybenzoate -> CO2 + 2-Octaprenylphenol  (cytosol)
   KEGG R04986